AGORA 1.03 Achromobacter xylosoxidans A8: Glycerophospholipid metabolism (part 1 of 2)
Organism: Achromobacter xylosoxidans A8
184 reactions and 29 genes.

reaction | equation | compartment | EC | gene rule | PMID
14-methyl-hexa-decanoyl-ACP[acyl-carrier-protein] transferase | 14-methyl-hexa-decanoyl-ACP + CoA ⇌ acyl carrier protein + fa12coa,Anteiso-C17:0 CoA Anteisoheptadecanoyl-CoA | cytosol | - | g.3268.peg.904 | -
2-methylbutanoyl-CoA[acyl-carrier-protein] transferase | 2-methylbutanoyl-CoA(4-) + acyl carrier protein ⇌ 2-methylbutanoyl-ACP,2-methylbutyryl-ACP + CoA | cytosol | - | g.3268.peg.904 | -
12-methyl-tetra-decanoyl-ACP[acyl-carrier-protein] transferase | 12-methyl-tetra-decanoyl-ACP + CoA ⇌ acyl carrier protein + fa4coa,Anteiso-C15:0 CoA Anteisopentadecanoyl-CoA | cytosol | - | g.3268.peg.904 | -
2-methylpropionyl-CoA[acyl-carrier-protein] transferase | acyl carrier protein + isobutyryl-CoA(4-) ⇌ 2-methylpropionyl-ACP,isobutyryl-ACP + CoA | cytosol | - | g.3268.peg.904 | -
14-methyl-pentadecanoyl-ACP[acyl-carrier-protein] transferase | 14-methyl-pentadecanoyl-ACP + CoA ⇌ acyl carrier protein + fa6coa,Iso-C16:0 CoA Isohexadecanoyl-CoA | cytosol | - | g.3268.peg.904 | -
15-methyl-hexa-decanoyl-ACP[acyl-carrier-protein] transferase | 15-methyl-hexa-decanoyl-ACP + CoA ⇌ acyl carrier protein + fa11coa, Iso-C17:0 CoA Isoheptadecanoyl-CoA | cytosol | - | g.3268.peg.904 | -
13-methyl-tetra-decanoyl-ACP[acyl-carrier-protein] transferase | 13-methyl-tetra-decanoyl-ACP + CoA ⇌ acyl carrier protein + fa3coa,Iso-C15:0 CoA Isopentadecanoyl-CoA | cytosol | - | g.3268.peg.904 | -
12-methyl-tridecanoyl-ACP[acyl-carrier-protein] transferase | 12-methyl-tridecanoyl-ACP + CoA ⇌ acyl carrier protein + fa1coa,Iso-C14:0 CoA Isotetradecanoyl-CoA | cytosol | - | g.3268.peg.904 | -
3-methylbutanoyl-CoA[acyl-carrier-protein] transferase | acyl carrier protein + Isovaleryl-CoA ⇌ 3-methylbutanoyl-ACP,isovaleryl-ACP + CoA | cytosol | - | g.3268.peg.904 | -
hexadecanoyl-ACP[acyl-carrier-protein] transferase | CoA + Palmitoyl-ACP (n-C16:0ACP) ⇌ acyl carrier protein + Palmitoyl-CoA (n-C16:0CoA) | cytosol | - | g.3268.peg.904 | -
stearyl-ACP[acyl-carrier-protein] transferase | CoA + Octadecanoyl-ACP (n-C18:0ACP) ⇌ acyl carrier protein + Stearoyl-CoA (n-C18:0CoA) | cytosol | - | g.3268.peg.904 | -
tetradecanoyl-ACP[acyl-carrier-protein] transferase | CoA + Myristoyl-ACP (n-C14:0ACP) ⇌ acyl carrier protein + Tetradecanoyl-CoA (n-C14:0CoA) | cytosol | - | g.3268.peg.904 | -
myristoyl-1-acylglycerol-3-phosphate O-acyltransferase | 1-tetradecanoyl-sn-glycerol 3-phosphate + Tetradecanoyl-CoA (n-C14:0CoA) → CoA + 1,2-ditetradecanoyl-sn-glycerol 3-phosphate | cytosol | - | g.3268.peg.6769 or g.3268.peg.5058 | -
CDP-diacylglycerol synthetase (n-C14:0) | CTP + H+ + 1,2-ditetradecanoyl-sn-glycerol 3-phosphate → CDP-1,2-ditetradecanoylglycerol + Diphosphate | cytosol | 2.7.7.41 | g.3268.peg.2213 | -
Phosphatidylglycerol synthase (n-C14:0) | CDP-1,2-ditetradecanoylglycerol + Glycerol 3-phosphate → CMP + H+ + Phosphatidylglycerophosphate (ditetradecanoyl, n-C14:0) | cytosol | - | g.3268.peg.3479 | -
phosphatidylglycerol phosphate phosphatase (n-C14:0) | H2O + Phosphatidylglycerophosphate (ditetradecanoyl, n-C14:0) → Phosphatidylglycerol (ditetradecanoyl, n-C14:0) + phosphate | cytosol | - | ((g.3268.peg.5799)) or ((g.3268.peg.905)) | -
myristoyl-cardiolipin synthase | 2 Phosphatidylglycerol (ditetradecanoyl, n-C14:0) ⇌ cardiolipin (tetratetradecanoyl, n-C14:0) + Glycerol | cytosol | - | g.3268.peg.2621 or g.3268.peg.4470 or g.3268.peg.1346 or g.3268.peg.4400 or g.3268.peg.5064 | -
palmitoyl-cardiolipin synthase | 2 Phosphatidylglycerol (dihexadecanoyl, n-C16:0) ⇌ cardiolipin (tetrahexadecanoyl, n-C16:0) + Glycerol | cytosol | - | g.3268.peg.4470 or g.3268.peg.2621 or g.3268.peg.5064 or g.3268.peg.4400 or g.3268.peg.1346 | -
stearoyl-cardiolipin synthase | 2 Phosphatidylglycerol (dioctadecanoyl, n-C18:0) ⇌ cardiolipin (tetraoctadecanoyl, n-C18:0) + Glycerol | cytosol | - | g.3268.peg.4470 or g.3268.peg.2621 or g.3268.peg.5064 or g.3268.peg.4400 or g.3268.peg.1346 | -
anteisopentadecanoyl-cardiolipin synthase | 2 Phosphatidylglycerol (12-methyl-tetradecanoyl, anteiso-C15) ⇌ cardiolipin (12-methyl-tetradecanoyl, anteiso-C15) + Glycerol | cytosol | - | g.3268.peg.4470 or g.3268.peg.2621 or g.3268.peg.5064 or g.3268.peg.4400 or g.3268.peg.1346 | -
anteisoheptadecanoyl-cardiolipin synthase | 2 Phosphatidylglycerol (14-methyl-hexadecanoyl, anteiso-C17) ⇌ cardiolipin (14-methyl-hexadecanoyl, anteiso-C17) + Glycerol | cytosol | - | g.3268.peg.2621 or g.3268.peg.4470 or g.3268.peg.1346 or g.3268.peg.4400 or g.3268.peg.5064 | -
isotetradecanoyl-cardiolipin synthase | 2 Phosphatidylglycerol (12-methyltridecanoyl, iso-C14) ⇌ cardiolipin (12-methyl-tridecanoyl, iso-C14) + Glycerol | cytosol | - | g.3268.peg.4470 or g.3268.peg.2621 or g.3268.peg.5064 or g.3268.peg.4400 or g.3268.peg.1346 | -
isopentadecanoyl-cardiolipin synthase | 2 Phosphatidylglycerol (13-methyltetradecanoyl, iso-C15) ⇌ cardiolipin (13-methyl-tetradecanoyl, iso-C15) + Glycerol | cytosol | - | g.3268.peg.5064 or g.3268.peg.4400 or g.3268.peg.1346 or g.3268.peg.4470 or g.3268.peg.2621 | -
isohexadecanoyl-cardiolipin synthase | 2 Phosphatidylglycerol (14-methylpentadecanoyl, iso-C16) ⇌ cardiolipin (14-methyl-pentadecanoyl, iso-C16) + Glycerol | cytosol | - | g.3268.peg.5064 or g.3268.peg.4400 or g.3268.peg.1346 or g.3268.peg.4470 or g.3268.peg.2621 | -
isoheptadecanoyl-cardiolipin synthase | 2 Phosphatidylglycerol (15-methyl-hexadecanoyl, iso-C17) ⇌ cardiolipin (15-methyl-hexadecanoyl, iso-C17) + Glycerol | cytosol | - | g.3268.peg.2621 or g.3268.peg.4470 or g.3268.peg.1346 or g.3268.peg.5064 or g.3268.peg.4400 | -
Glycerol dehydrogenase | Glycerol + NAD+ → glycerone + H+ + NADH | cytosol | 1.1.1.6 | ((g.3268.peg.4065)) or ((g.3268.peg.4065)) | -
Glycerol Kinase | ATP + Glycerol → ADP + Glycerol 3-phosphate + H+ | cytosol | 2.7.1.30 | g.3268.peg.4509 | -
glycerol-3-phosphate acyltransferase (C12:0) | Dodecanoyl-ACP (n-C12:0ACP) + Glycerol 3-phosphate → 1-acyl-sn-glycerol 3-phosphate(2-) + acyl carrier protein | cytosol | 2.3.1.15 | (g.3268.peg.2244) and (g.3268.peg.245) | -
1-tetradecanoyl-sn-glycerol 3-phosphate O-acyltransferase (n-C12:0) | 1-acyl-sn-glycerol 3-phosphate(2-) + Dodecanoyl-ACP (n-C12:0ACP) → acyl carrier protein + 1,2-didodecanoyl-sn-glycerol 3-phosphate | cytosol | 2.3.1.51 | g.3268.peg.5058 or g.3268.peg.6769 | -
CDP-diacylglycerol synthetase (n-C12:0) | CTP + H+ + 1,2-didodecanoyl-sn-glycerol 3-phosphate → CDP-1,2-didodecanoylglycerol + Diphosphate | cytosol | 2.7.7.41 | g.3268.peg.2213 | -
Phosphatidylglycerol synthase (n-C12:0) | CDP-1,2-didodecanoylglycerol + Glycerol 3-phosphate → CMP + H+ + Phosphatidylglycerophosphate (didodecanoyl, n-C12:0) | cytosol | 2.7.8.5 | g.3268.peg.3479 | -
phosphatidylglycerol phosphate phosphatase (n-C14:0) | H2O + Phosphatidylglycerophosphate (didodecanoyl, n-C12:0) → Phosphatidylglycerol (didodecanoyl, n-C12:0) + phosphate | cytosol | 3.1.3.27 | ((g.3268.peg.5799)) or ((g.3268.peg.905)) | -
Phosphatidylserine syntase (n-C12:0) | CDP-1,2-didodecanoylglycerol + L-serine → CMP + H+ + phosphatidylserine (didodecanoyl, n-C12:0) | cytosol | 2.7.8.8 | g.3268.peg.831 | -
Phosphatidylserine decarboxylase (n-C12:0) | H+ + phosphatidylserine (didodecanoyl, n-C12:0) → CO2 + phosphatidylethanolamine (didodecanoyl, n-C12:0) | cytosol | 4.1.1.65 | g.3268.peg.5643 or g.3268.peg.2171 | -
Lysophospholipase L1 (2-acylglycerophosphotidate, n-C12:0) | 1-acyl-sn-glycerol 3-phosphate(2-) + H2O → laurate + Glycerol 3-phosphate + H+ | cytosol | - | g.3268.peg.4059 | -
glycerol-3-phosphate acyltransferase (C14:0) | Glycerol 3-phosphate + Myristoyl-ACP (n-C14:0ACP) → 1-tetradecanoyl-sn-glycerol 3-phosphate + acyl carrier protein | cytosol | 2.3.1.15 | (g.3268.peg.2244) and (g.3268.peg.245) | -
1-tetradecanoyl-sn-glycerol 3-phosphate O-acyltransferase (n-C14:0) | 1-tetradecanoyl-sn-glycerol 3-phosphate + Myristoyl-ACP (n-C14:0ACP) → acyl carrier protein + 1,2-ditetradecanoyl-sn-glycerol 3-phosphate | cytosol | 2.3.1.51 | g.3268.peg.6769 or g.3268.peg.5058 | -
Lysophospholipase L1 (2-acylglycerophosphotidate, n-C14:0) | 1-tetradecanoyl-sn-glycerol 3-phosphate + H2O → Glycerol 3-phosphate + H+ + tetradecanoate (n-C14:0) | cytosol | - | g.3268.peg.4059 | -
glycerol-3-phosphate acyltransferase (C14:1) | Glycerol 3-phosphate + cis-tetradec-7-enoyl-[acyl-carrier protein] (n-C14:1) → 1-tetradec-7-enoyl-sn-glycerol 3-phosphate + acyl carrier protein | cytosol | 2.3.1.15 | (g.3268.peg.2244) and (g.3268.peg.245) | -
1-tetradec-7-enoyl-sn-glycerol 3-phosphate O-acyltransferase (n-C14:1) | 1-tetradec-7-enoyl-sn-glycerol 3-phosphate + cis-tetradec-7-enoyl-[acyl-carrier protein] (n-C14:1) → acyl carrier protein + 1,2-ditetradec-7-enoyl-sn-glycerol 3-phosphate | cytosol | 2.3.1.51 | g.3268.peg.6769 or g.3268.peg.5058 | -
CDP-diacylglycerol synthetase (n-C14:1) | CTP + H+ + 1,2-ditetradec-7-enoyl-sn-glycerol 3-phosphate → CDP-1,2-ditetradec-7-enoylglycerol + Diphosphate | cytosol | 2.7.7.41 | g.3268.peg.2213 | -
Phosphatidylglycerol synthase (n-C14:1) | CDP-1,2-ditetradec-7-enoylglycerol + Glycerol 3-phosphate → CMP + H+ + Phosphatidylglycerophosphate (ditetradec-7-enoyl, n-C14:1) | cytosol | - | g.3268.peg.3479 | -
phosphatidylglycerol phosphate phosphatase (n-C14:1) | H2O + Phosphatidylglycerophosphate (ditetradec-7-enoyl, n-C14:1) → Phosphatidylglycerol (ditetradec-7-enoyl, n-C14:1) + phosphate | cytosol | - | ((g.3268.peg.5799)) or ((g.3268.peg.905)) | -
Phosphatidylserine syntase (n-C14:1) | CDP-1,2-ditetradec-7-enoylglycerol + L-serine → CMP + H+ + phosphatidylserine (ditetradec-7-enoyl, n-C14:1) | cytosol | - | g.3268.peg.831 | -
Phosphatidylserine decarboxylase (n-C14:1) | H+ + phosphatidylserine (ditetradec-7-enoyl, n-C14:1) → CO2 + phosphatidylethanolamine (ditetradec-7-enoyl, n-C14:1) | cytosol | - | g.3268.peg.2171 or g.3268.peg.5643 | -
Lysophospholipase L1 (2-acylglycerophosphotidate, n-C14:1) | 1-tetradec-7-enoyl-sn-glycerol 3-phosphate + H2O → Glycerol 3-phosphate + H+ + tetradecenoate (n-C14:1) | cytosol | - | g.3268.peg.4059 | -
glycerol-3-phosphate acyltransferase (C16:0) | Glycerol 3-phosphate + Palmitoyl-ACP (n-C16:0ACP) → 1-hexadecanoyl-sn-glycerol 3-phosphate + acyl carrier protein | cytosol | 2.3.1.15 | (g.3268.peg.245) and (g.3268.peg.2244) | -
palmitoyl-1-acylglycerol-3-phosphate O-acyltransferase | 1-hexadecanoyl-sn-glycerol 3-phosphate + Palmitoyl-CoA (n-C16:0CoA) → CoA + 1,2-dihexadecanoyl-sn-glycerol 3-phosphate | cytosol | - | g.3268.peg.5058 or g.3268.peg.6769 | -
CDP-diacylglycerol synthetase (n-C16:0) | CTP + H+ + 1,2-dihexadecanoyl-sn-glycerol 3-phosphate → CDP-1,2-dihexadecanoylglycerol + Diphosphate | cytosol | 2.7.7.41 | g.3268.peg.2213 | -
Phosphatidylglycerol synthase (n-C16:0) | CDP-1,2-dihexadecanoylglycerol + Glycerol 3-phosphate → CMP + H+ + Phosphatidylglycerophosphate (dihexadecanoyl, n-C16:0) | cytosol | 2.7.8.5 | g.3268.peg.3479 | -
phosphatidylglycerol phosphate phosphatase (n-C16:0) | H2O + Phosphatidylglycerophosphate (dihexadecanoyl, n-C16:0) → Phosphatidylglycerol (dihexadecanoyl, n-C16:0) + phosphate | cytosol | 3.1.3.27 | ((g.3268.peg.5799)) or ((g.3268.peg.905)) | -
Phosphatidylserine syntase (n-C16:0) | CDP-1,2-dihexadecanoylglycerol + L-serine → CMP + H+ + phosphatidylserine (dihexadecanoyl, n-C16:0) | cytosol | 2.7.8.8 | g.3268.peg.831 | -
Phosphatidylserine decarboxylase (n-C16:0) | H+ + phosphatidylserine (dihexadecanoyl, n-C16:0) → CO2 + phosphatidylethanolamine (dihexadecanoyl, n-C16:0) | cytosol | 4.1.1.65 | g.3268.peg.5643 or g.3268.peg.2171 | -
1-hexadecanoyl-sn-glycerol 3-phosphate O-acyltransferase (n-C16:0) | 1-hexadecanoyl-sn-glycerol 3-phosphate + Palmitoyl-ACP (n-C16:0ACP) → acyl carrier protein + 1,2-dihexadecanoyl-sn-glycerol 3-phosphate | cytosol | 2.3.1.51 | g.3268.peg.5058 or g.3268.peg.6769 | -
Lysophospholipase L1 (2-acylglycerophosphotidate, n-C16:0) | 1-hexadecanoyl-sn-glycerol 3-phosphate + H2O → Glycerol 3-phosphate + H+ + Hexadecanoate (n-C16:0) | cytosol | - | g.3268.peg.4059 | -
glycerol-3-phosphate acyltransferase (C16:1) | Glycerol 3-phosphate + cis-hexadec-9-enoyl-[acyl-carrier protein] (n-C16:1) → 1-hexadec-9-enoyl-sn-glycerol 3-phosphate + acyl carrier protein | cytosol | 2.3.1.15 | (g.3268.peg.245) and (g.3268.peg.2244) | -
1-hexadec-7-enoyl-sn-glycerol 3-phosphate O-acyltransferase (n-C16:1) | 1-hexadec-9-enoyl-sn-glycerol 3-phosphate + cis-hexadec-9-enoyl-[acyl-carrier protein] (n-C16:1) → acyl carrier protein + 1,2-dihexadec-9-enoyl-sn-glycerol 3-phosphate | cytosol | 2.3.1.51 | g.3268.peg.6769 or g.3268.peg.5058 | -
CDP-diacylglycerol synthetase (n-C16:1) | CTP + H+ + 1,2-dihexadec-9-enoyl-sn-glycerol 3-phosphate → CDP-1,2-dihexadec-9-enoylglycerol + Diphosphate | cytosol | 2.7.7.41 | g.3268.peg.2213 | -
Phosphatidylglycerol synthase (n-C16:1) | CDP-1,2-dihexadec-9-enoylglycerol + Glycerol 3-phosphate → CMP + H+ + Phosphatidylglycerophosphate (dihexadec-9-enoyl, n-C16:1) | cytosol | 2.7.8.5 | g.3268.peg.3479 | -
phosphatidylglycerol phosphate phosphatase (n-C16:1) | H2O + Phosphatidylglycerophosphate (dihexadec-9-enoyl, n-C16:1) → Phosphatidylglycerol (dihexadec-9-enoyl, n-C16:1) + phosphate | cytosol | 3.1.3.27 | ((g.3268.peg.5799)) or ((g.3268.peg.905)) | -
Phosphatidylserine syntase (n-C16:1) | CDP-1,2-dihexadec-9-enoylglycerol + L-serine → CMP + H+ + phosphatidylserine (dihexadec-9-enoyl, n-C16:1) | cytosol | 2.7.8.8 | g.3268.peg.831 | -
Phosphatidylserine decarboxylase (n-C16:1) | H+ + phosphatidylserine (dihexadec-9-enoyl, n-C16:1) → CO2 + phosphatidylethanolamine (dihexadec-9enoyl, n-C16:1) | cytosol | 4.1.1.65 | g.3268.peg.5643 or g.3268.peg.2171 | -
Lysophospholipase L1 (2-acylglycerophosphotidate, n-C16:1) | 1-hexadec-9-enoyl-sn-glycerol 3-phosphate + H2O → Glycerol 3-phosphate + H+ + Hexadecenoate (n-C16:1) | cytosol | - | g.3268.peg.4059 | -
glycerol-3-phosphate acyltransferase (C18:0) | Glycerol 3-phosphate + Octadecanoyl-ACP (n-C18:0ACP) → 1-octadecanoyl-sn-glycerol 3-phosphate + acyl carrier protein | cytosol | 2.3.1.15 | (g.3268.peg.2244) and (g.3268.peg.245) | -
stearoyl-1-acylglycerol-3-phosphate O-acyltransferase | 1-octadecanoyl-sn-glycerol 3-phosphate + Stearoyl-CoA (n-C18:0CoA) → CoA + 1,2-dioctadecanoyl-sn-glycerol 3-phosphate | cytosol | - | g.3268.peg.6769 or g.3268.peg.5058 | -
CDP-diacylglycerol synthetase (n-C18:0) | CTP + H+ + 1,2-dioctadecanoyl-sn-glycerol 3-phosphate → CDP-1,2-dioctadecanoylglycerol + Diphosphate | cytosol | 2.7.7.41 | g.3268.peg.2213 | -
Phosphatidylglycerol synthase (n-C18:0) | CDP-1,2-dioctadecanoylglycerol + Glycerol 3-phosphate → CMP + H+ + Phosphatidylglycerophosphate (dioctadecanoyl, n-C18:0) | cytosol | 2.7.8.5 | g.3268.peg.3479 | -
phosphatidylglycerol phosphate phosphatase (n-C18:0) | H2O + Phosphatidylglycerophosphate (dioctadecanoyl, n-C18:0) → Phosphatidylglycerol (dioctadecanoyl, n-C18:0) + phosphate | cytosol | 3.1.3.27 | ((g.3268.peg.5799)) or ((g.3268.peg.905)) | -
Phosphatidylserine syntase (n-C18:0) | CDP-1,2-dioctadecanoylglycerol + L-serine → CMP + H+ + phosphatidylserine (dioctadecanoyl, n-C18:0) | cytosol | 2.7.8.8 | g.3268.peg.831 | -
Phosphatidylserine decarboxylase (n-C18:0) | H+ + phosphatidylserine (dioctadecanoyl, n-C18:0) → CO2 + phosphatidylethanolamine (dioctadecanoyl, n-C18:0) | cytosol | 4.1.1.65 | g.3268.peg.2171 or g.3268.peg.5643 | -
1-octadecanoyl-sn-glycerol 3-phosphate O-acyltransferase (n-C18:0) | 1-octadecanoyl-sn-glycerol 3-phosphate + Octadecanoyl-ACP (n-C18:0ACP) → acyl carrier protein + 1,2-dioctadecanoyl-sn-glycerol 3-phosphate | cytosol | 2.3.1.51 | g.3268.peg.5058 or g.3268.peg.6769 | -
Lysophospholipase L1 (2-acylglycerophosphotidate, n-C18:0) | 1-octadecanoyl-sn-glycerol 3-phosphate + H2O → Glycerol 3-phosphate + H+ + octadecanoate (n-C18:0) | cytosol | - | g.3268.peg.4059 | -
glycerol-3-phosphate acyltransferase (C18:1) | Glycerol 3-phosphate + cis-octadec-11-enoyl-[acyl-carrier protein] (n-C18:1) → 1-octadec-11-enoyl-sn-glycerol 3-phosphate + acyl carrier protein | cytosol | 2.3.1.15 | (g.3268.peg.245) and (g.3268.peg.2244) | -
1-octadec-7-enoyl-sn-glycerol 3-phosphate O-acyltransferase (n-C18:1) | 1-octadec-11-enoyl-sn-glycerol 3-phosphate + cis-octadec-11-enoyl-[acyl-carrier protein] (n-C18:1) → acyl carrier protein + 1,2-dioctadec-11-enoyl-sn-glycerol 3-phosphate | cytosol | 2.3.1.51 | g.3268.peg.5058 or g.3268.peg.6769 | -
CDP-diacylglycerol synthetase (n-C18:1) | CTP + H+ + 1,2-dioctadec-11-enoyl-sn-glycerol 3-phosphate → CDP-1,2-dioctadec-11-enoylglycerol + Diphosphate | cytosol | 2.7.7.41 | g.3268.peg.2213 | -
Phosphatidylglycerol synthase (n-C18:1) | CDP-1,2-dioctadec-11-enoylglycerol + Glycerol 3-phosphate → CMP + H+ + Phosphatidylglycerophosphate (dioctadec-11-enoyl, n-C18:1) | cytosol | 2.7.8.5 | g.3268.peg.3479 | -
phosphatidylglycerol phosphate phosphatase (n-C18:1) | H2O + Phosphatidylglycerophosphate (dioctadec-11-enoyl, n-C18:1) → Phosphatidylglycerol (dioctadec-11-enoyl, n-C18:1) + phosphate | cytosol | 3.1.3.27 | ((g.3268.peg.5799)) or ((g.3268.peg.905)) | -
Phosphatidylserine syntase (n-C18:1) | CDP-1,2-dioctadec-11-enoylglycerol + L-serine → CMP + H+ + phosphatidylserine (dioctadec-11-enoyl, n-C18:1) | cytosol | 2.7.8.8 | g.3268.peg.831 | -
Phosphatidylserine decarboxylase (n-C18:1) | H+ + phosphatidylserine (dioctadec-11-enoyl, n-C18:1) → CO2 + phosphatidylethanolamine (dioctadec-11-enoyl, n-C18:1) | cytosol | 4.1.1.65 | g.3268.peg.5643 or g.3268.peg.2171 | -
Lysophospholipase L1 (2-acylglycerophosphotidate, n-C18:1) | 1-octadec-11-enoyl-sn-glycerol 3-phosphate + H2O → Glycerol 3-phosphate + H+ + octadecenoate (n-C18:1) | cytosol | - | g.3268.peg.4059 | -
anteisopentadecanoyl-glycerol-3-phosphate O-acyltransferase | fa4coa,Anteiso-C15:0 CoA Anteisopentadecanoyl-CoA + Glycerol 3-phosphate + H+ → 1-anteisopentadecanoyl-sn-glycerol 3-phosphate (12-methyl-tetradecanoyl, anteiso-C15) + CoA | cytosol | - | (g.3268.peg.2244) and (g.3268.peg.245) | -
anteisopentadecanoyl-1-acylglycerol-3-phosphate O-acyltransferase | 1-anteisopentadecanoyl-sn-glycerol 3-phosphate (12-methyl-tetradecanoyl, anteiso-C15) + fa4coa,Anteiso-C15:0 CoA Anteisopentadecanoyl-CoA → CoA + H+ + 1,2-dianteisopentadecanoyl-sn-glycerol 3-phosphate (12-methyl-tetradecanoyl, anteiso-C15) | cytosol | - | g.3268.peg.6769 or g.3268.peg.5058 | -
anteisopentadecanoyl-phosphatidate cytidylyltransferase | CTP + H+ + 1,2-dianteisopentadecanoyl-sn-glycerol 3-phosphate (12-methyl-tetradecanoyl, anteiso-C15) → CDP-1,2-dianteisopentadecanoylglycerol (12-methyl-tetradecanoyl, anteiso-C15) + Diphosphate | cytosol | - | g.3268.peg.2213 | -
anteisopentadecanoyl-CDPdiacylglycerolsn-glycerol-3-phosphate 3-phosphatidyltransferase | CDP-1,2-dianteisopentadecanoylglycerol (12-methyl-tetradecanoyl, anteiso-C15) + Glycerol 3-phosphate → CMP + H+ + Phosphatidylglycerophosphate (12-methyl-tetradecanoyl, anteiso-C15) | cytosol | - | g.3268.peg.3479 | -
anteisopentadecanoyl-Phosphatidylglycerophosphate phosphohydrolase | H2O + Phosphatidylglycerophosphate (12-methyl-tetradecanoyl, anteiso-C15) → Phosphatidylglycerol (12-methyl-tetradecanoyl, anteiso-C15) + phosphate | cytosol | - | ((g.3268.peg.5799)) or ((g.3268.peg.905)) | -
anteisopentadecanoyl-CDPdiacylglycerol-serine O-phosphatidyltransferase | CDP-1,2-dianteisopentadecanoylglycerol (12-methyl-tetradecanoyl, anteiso-C15) + L-serine → CMP + H+ + Phosphatidylserine (12-methyl-tetradecanoyl, anteiso-C15) | cytosol | - | g.3268.peg.831 | -
anteisopentadecanoyl-phosphatidylserine decarboxylase | H+ + Phosphatidylserine (12-methyl-tetradecanoyl, anteiso-C15) → CO2 + Phosphatidylethanolamine (12-methyl-tetradecanoyl, anteiso-C15) | cytosol | - | g.3268.peg.5643 or g.3268.peg.2171 | -
anteisoheptadecanoyl-glycerol-3-phosphate O-acyltransferase | fa12coa,Anteiso-C17:0 CoA Anteisoheptadecanoyl-CoA + Glycerol 3-phosphate → 1-anteisoheptadecanoyl-sn-glycerol 3-phosphate (14-methyl-hexadecanoyl, anteiso-C17) + CoA | cytosol | - | (g.3268.peg.245) and (g.3268.peg.2244) | -
anteisoheptadecanoyl-1-acylglycerol-3-phosphate O-acyltransferase | 1-anteisoheptadecanoyl-sn-glycerol 3-phosphate (14-methyl-hexadecanoyl, anteiso-C17) + fa12coa,Anteiso-C17:0 CoA Anteisoheptadecanoyl-CoA → CoA + 1,2-dianteisoheptadecanoyl-sn-glycerol 3-phosphate (14-methyl-hexadecanoyl, anteiso-C17) | cytosol | - | g.3268.peg.6769 or g.3268.peg.5058 | -
anteisoheptadecanoyl-phosphatidate cytidylyltransferase | CTP + H+ + 1,2-dianteisoheptadecanoyl-sn-glycerol 3-phosphate (14-methyl-hexadecanoyl, anteiso-C17) → CDP-1,2-dianteisoheptadecanoylglycerol (14-methyl-hexadecanoyl, anteiso-C17) + Diphosphate | cytosol | - | g.3268.peg.2213 | -
anteisoheptadecanoyl-CDPdiacylglycerolsn-glycerol-3-phosphate 3-phosphatidyltransferase | CDP-1,2-dianteisoheptadecanoylglycerol (14-methyl-hexadecanoyl, anteiso-C17) + Glycerol 3-phosphate → CMP + H+ + Phosphatidylglycerophosphate (14-methyl-hexadecanoyl, anteiso-C17) | cytosol | - | g.3268.peg.3479 | -
anteisoheptadecanoyl-Phosphatidylglycerophosphate phosphohydrolase | H2O + Phosphatidylglycerophosphate (14-methyl-hexadecanoyl, anteiso-C17) → Phosphatidylglycerol (14-methyl-hexadecanoyl, anteiso-C17) + phosphate | cytosol | - | ((g.3268.peg.5799)) or ((g.3268.peg.905)) | -